adenosine nucleotides degradation II in an organism or community that the file does not name
Subsystem of GCA_014131695.1 (dienerlab/2026_strain_course), a genome-scale metabolic model of an organism or community that the file does not name. It holds 13 reactions and 3 genes.

1. Adenosine aminohydrolase (rxn01137_c0), EC 3.5.4.4
   H2O + H+ + Adenosine -> NH3 + Inosine  (cytosol)
   KEGG R01560; MetaNetX MNXR95432

2. inosine:phosphate alpha-D-ribosyltransferase (rxn01358_c0), EC 2.4.2.1
   Phosphate + Inosine <-> Ribose 1-phosphate + HYXN  (cytosol)
   Genes: CP036346_1_2422 or CP036346_1_461
   KEGG R01863; MetaNetX MNXR103347

3. Deoxyinosine:orthophosphate ribosyltransferase (rxn01985_c0), EC 2.4.2.2, 2.4.2.4
   Phosphate + Deoxyinosine <-> HYXN + deoxyribose-1-phosphate  (cytosol)
   Genes: CP036346_1_2044 or CP036346_1_2422 or CP036346_1_461
   KEGG R02748; MetaNetX MNXR103348

4. Deoxyguanosine:orthophosphate ribosyltransferase (rxn01446_c0), EC 2.4.2.2, 2.4.2.4
   Phosphate + Deoxyguanosine <-> Guanine + deoxyribose-1-phosphate  (cytosol)
   Genes: CP036346_1_2044 or CP036346_1_2422 or CP036346_1_461
   KEGG R01969; MetaNetX MNXR103346

5. guanosine:phosphate alpha-D-ribosyltransferase (rxn01548_c0), EC 2.4.2.1
   Phosphate + Guanosine <-> Ribose 1-phosphate + Guanine  (cytosol)
   Genes: CP036346_1_2422 or CP036346_1_461
   KEGG R02147; MetaNetX MNXR103345

6. Adenosine:phosphate alpha-D-ribosyltransferase (rxn01138_c0), EC 2.4.2.1
   Phosphate + Adenosine <-> Adenine + Ribose 1-phosphate  (cytosol)
   Genes: CP036346_1_2422 or CP036346_1_461
   KEGG R01561; MetaNetX MNXR103343

7. Deoxyadenosine:orthophosphate ribosyltransferase (rxn01859_c0), EC 2.4.2.1
   Phosphate + Deoxyadenosine <-> Adenine + deoxyribose-1-phosphate  (cytosol)
   Genes: CP036346_1_2422 or CP036346_1_461
   KEGG R02557; MetaNetX MNXR103344

8. deoxyuridine:orthophosphate 2-deoxy-D-ribosyltransferase (rxn01799_c0), EC 2.4.2.2, 2.4.2.4
   Phosphate + Deoxyuridine <-> Uracil + deoxyribose-1-phosphate  (cytosol)
   Genes: CP036346_1_2044 or CP036346_1_2422 or CP036346_1_461
   KEGG R02484; MetaNetX MNXR97818

9. purine-nucleoside:phosphate ribosyltransferase (rxn01684_c0), EC 2.4.2.1
   Phosphate + Nebularine <-> Ribose 1-phosphate + Purine  (cytosol)
   Genes: CP036346_1_2422 or CP036346_1_461
   KEGG R08368; MetaNetX MNXR103350

10. N-Ribosylnicotinamide:orthophosphate ribosyltransferase (rxn01646_c0), EC 2.4.2.1
   Phosphate + N-Ribosylnicotinamide -> H+ + Ribose 1-phosphate + Nicotinamide  (cytosol)
   Genes: CP036346_1_2422 or CP036346_1_461
   KEGG R02294; MetaNetX MNXR103048

11. Nicotinate D-ribonucleoside:orthophosphate ribosyltransferase (rxn01647_c0), EC 2.4.2.1
   Phosphate + Nicotinate D-ribonucleoside -> H+ + Ribose 1-phosphate + Niacin  (cytosol)
   Genes: CP036346_1_2422 or CP036346_1_461
   KEGG R02295; MetaNetX MNXR102011

12. Xanthosine:orthophosphate ribosyltransferase (rxn01649_c0), EC 2.4.2.1
   Phosphate + Xanthosine -> Ribose 1-phosphate + XAN  (cytosol)
   Genes: CP036346_1_2422 or CP036346_1_461
   KEGG R02297; MetaNetX MNXR103349

13. Deoxyadenosine aminohydrolase (rxn01858_c0), EC 3.5.4.4
   H2O + H+ + Deoxyadenosine -> NH3 + Deoxyinosine  (cytosol)
   KEGG R02556; MetaNetX MNXR97076

Genes: CP036346_1_2422, CP036346_1_461, CP036346_1_2044